AGORA 1.03 Lactobacillus casei ATCC 334: Pentose and glucuronate interconversions
Organism: Lactobacillus casei ATCC 334
4 reactions and 4 genes.

1. L-arabinitol:NADP oxidoreductase
   L-arabinitol + NADP+ <-> L-arabinose + H+ + NADPH  (cytosol)
   Genes: 321967.8.peg.238

2. 2-dehydro-3-deoxygluconokinase, EC 2.7.1.178, 2.7.1.45
   2-Dehydro-3-deoxy-D-gluconate + ATP -> 2-Dehydro-3-deoxy-D-gluconate 6-phosphate + ADP + H+  (cytosol)
   Genes: 321967.8.peg.2597

3. L-ribulose-5-phosphate 3-epimerase
   L-Ribulose 5-phosphate <-> L-Xylulose 5-phosphate  (cytosol)
   Genes: 321967.11.peg.1601

4. L-ribulose-phosphate 4-epimerase, EC 5.1.3.4
   L-Ribulose 5-phosphate <-> D-xylulose 5-phosphate(2-)  (cytosol)
   Genes: 321967.8.peg.2660

Genes: 321967.8.peg.238, 321967.8.peg.2597, 321967.11.peg.1601, 321967.8.peg.2660